Valine, leucine and isoleucine degradation in an organism or community that the file does not name
Subsystem of 2015_04_14_model (marichards/methanococcus), a genome-scale metabolic model of an organism or community that the file does not name. It holds 3 reactions and 1 gene.
The model file names no subsystems; reactions are grouped by the subsystem or pathway that their identifiers have in BiGG, VMH, KEGG or MetaCyc, so a group may be only a fragment of its pathway.

1. L-Leucine:2-oxoglutarate aminotransferase (rxn00806_c0), EC 2.6.1.42, 2.6.1.6, 2.6.1.67
   2-Oxoglutarate + L-Leucine ⇌ L-Glutamate + 4MOP  (cytosol)
   Genes: mmp0132

2. L-Isoleucine:2-oxoglutarate aminotransferase (rxn01575_c0), EC 2.6.1.42
   2-Oxoglutarate + L-Isoleucine ⇌ L-Glutamate + 3MOP  (cytosol)
   Genes: mmp0132

3. L-Valine:2-oxoglutarate aminotransferase (rxn00903_c0), EC 2.6.1.42, 2.6.1.6
   2-Oxoglutarate + L-Valine ⇌ 3-Methyl-2-oxobutanoate + L-Glutamate  (cytosol)
   Genes: mmp0132